997879.7 (emmamglass/PATHGENN): Nitrogen metabolism
Organism: Bacteroides fragilis CL03T12C07
6 reactions and 13 genes.
The model file names no subsystems; reactions are grouped by the subsystem or pathway that their identifiers have in BiGG, VMH, KEGG or MetaCyc, so a group may be only a fragment of its pathway.
The model names genes by KEGG entries, such as bfr:BF0419. These are probably homologs, not this organism's own genes.

- 2 H2O + NH3 + 6 Cytochrome c3+ ⇌ Nitrite + 7 H+ + 6 Cytochrome c2+ in the cytosol. ammonia:ferricytochrome-c oxidoreductase (EC 1.7.2.2), encoded by bfr:BF0419 or dak:DaAHT2_0048 or bfs:BF9343_0352.
- 3 NADH + 4 H+ + Nitrite → NH4OH + H2O + 3 NAD in the cytosol. ammonium-hydroxide:NADP+ oxidoreductase (EC 1.7.1.4), encoded by tma:TM0754 or dal:Dalk_2354.
- Ethylnitronate + O2 + H+ + FMNH2 ⇌ H2O + FMN + Acetaldehyde + Nitrite in the cytosol. ethylnitronate:oxygen 2-oxidoreductase (nitrite-forming) (EC 1.13.12.16), encoded by bao:BAMF_2926.
- Carbamate + ATP ⇌ ADP + Carbamoylphosphate in the cytosol. ATP:carbamate phosphotransferase (EC 2.7.2.2), encoded by bfr:BF4035 or haxi:HAALTHF_04080n or bfr:BF2636 or bfr:BF2635.
- Hydroxylamine + NADH + 2 H+ → H2O + NAD + NH3 in the cytosol. Hydroxylamine Reductase (Nadh) (EC 1.7.1.10, 1.7.99.1), encoded by metc:MTCT_1320 or bfr:BF2147.
- N2 + 16 H2O + 16 ATP + 8 Reducedferredoxin ⇌ 16 ADP + 16 Phosphate + 2 NH3 + 6 H+ + 8 Oxidizedferredoxin + H2 in the cytosol. reduced ferredoxin:dinitrogen oxidoreductase (ATP-hydrolysing) (EC 1.18.6.1), encoded by cki:Calkr_1798.

Genes: bfr:BF0419, dak:DaAHT2_0048, bfs:BF9343_0352, bfr:BF4035, haxi:HAALTHF_04080n, bfr:BF2636, bfr:BF2635, metc:MTCT_1320, bfr:BF2147, cki:Calkr_1798, tma:TM0754, dal:Dalk_2354, bao:BAMF_2926